One subsystem of Model Exported from COBRA Toolbox (emilpaulitz/PCM), a genome-scale metabolic model of an organism or community that the file does not name: 59 reactions and 27 genes.

1. coproporphyrinogen III oxidase d0, EC 1.3.3.3
   O2, oxygen + 2 H+, proton + Coproporphyrinogen_III → 2 H2O, water + Protoporphyrinogen_IX + 2 CO2, carbon dioxide  (chloroplast)
   Genes: ATAre_6_1G12380
   KEGG R03220

2. Mg-protoporphyrin IX magnesio-lyase d0, EC 6.6.1.1
   H2O, water + Adenosine 5-triphosphate + Magnesium_cation + Protoporphyrin → Adenosine 5-diphosphate + Orthophosphate + 3 H+, proton + Magnesium_protoporphyrin  (chloroplast)
   Genes: ATAre_6_1G17310 and ATAre_6_4G25920 and ATAre_6_5G21410
   KEGG R03877

3. Mg-protoporphyrin_IX_magnesio-lyase_d0 (reversible), EC 6.6.1.1
   Adenosine 5-diphosphate + Orthophosphate + 3 H+, proton + Magnesium_protoporphyrin → H2O, water + Adenosine 5-triphosphate + Magnesium_cation + Protoporphyrin  (chloroplast)
   Genes: ATAre_6_1G17310 and ATAre_6_4G25920 and ATAre_6_5G21410
   KEGG R03877

4. Mg-protoporphyrin IX magnesio-lyase d0, EC 6.6.1.1
   H2O, water + Adenosine 5-triphosphate + Magnesium_cation + Protoporphyrin → Adenosine 5-diphosphate + Orthophosphate + 3 H+, proton + Magnesium_protoporphyrin  (chloroplast)
   Genes: ATAre_6_1G17310 and ATAre_6_5G21410 and ATAre_6_5G44580
   KEGG R03877

5. Mg-protoporphyrin_IX_magnesio-lyase_d0 (reversible), EC 6.6.1.1
   Adenosine 5-diphosphate + Orthophosphate + 3 H+, proton + Magnesium_protoporphyrin → H2O, water + Adenosine 5-triphosphate + Magnesium_cation + Protoporphyrin  (chloroplast)
   Genes: ATAre_6_1G17310 and ATAre_6_5G21410 and ATAre_6_5G44580
   KEGG R03877

6. Fe(II):oxygen oxidoreductase; (reversible)
   2 H2O, water + 4 Fe3+ → O2, oxygen + 4 H+, proton + 4 Fe2+  (chloroplast)
   Genes: ATAre_6_2G39030

7. coproporphyrinogen III oxidase d0, EC 1.3.3.3
   O2, oxygen + 2 H+, proton + Coproporphyrinogen_III → 2 H2O, water + Protoporphyrinogen_IX + 2 CO2, carbon dioxide  (chloroplast)
   Genes: ATAre_6_4G13430
   KEGG R03220

8. Fe(II):oxygen oxidoreductase; (reversible)
   2 H2O, water + 4 Fe3+ → O2, oxygen + 4 H+, proton + 4 Fe2+  (chloroplast)
   Genes: ATAre_6_3G19890

9. magnesium-protoporphyrin IX monomethyl ester (oxidative) cyclase, EC 1.14.13.81
   Nicotinamide adenine dinucleotide phosphate - reduced + O2, oxygen + H+, proton + Magnesium protoporphyrin monomethyl ester → H2O, water + Nicotinamide adenine dinucleotide phosphate + 13(1)-Hydroxy-magnesium-protoporphyrin IX 13-monomethyl ester  (chloroplast)
   Genes: ATAre_6_3G51930
   KEGG R06265

10. Fe(II):oxygen oxidoreductase; (reversible)
   2 H2O, water + 4 Fe3+ → O2, oxygen + 4 H+, proton + 4 Fe2+  (chloroplast)
   Genes: ATAre_6_3G51160

11. magnesium-protoporphyrin IX monomethyl ester (oxidative) cyclase, EC 1.14.13.81
   Nicotinamide adenine dinucleotide phosphate - reduced + O2, oxygen + H+, proton + 13(1)-Hydroxy-magnesium-protoporphyrin IX 13-monomethyl ester → 2 H2O, water + Nicotinamide adenine dinucleotide phosphate + 13(1)-Oxo-magnesium-protoporphyrin IX 13-monomethyl ester  (chloroplast)
   Genes: ATAre_6_3G51930
   KEGG R06266

12. Fe(II):oxygen oxidoreductase; (reversible)
   2 H2O, water + 4 Fe3+ → O2, oxygen + 4 H+, proton + 4 Fe2+  (chloroplast)
   Genes: ATAre_6_5G10630

13. magnesium-protoporphyrin IX monomethyl ester (oxidative) cyclase, EC 1.14.13.81
   Nicotinamide adenine dinucleotide phosphate - reduced + O2, oxygen + 13(1)-Oxo-magnesium-protoporphyrin IX 13-monomethyl ester → 2 H2O, water + Nicotinamide adenine dinucleotide phosphate + Divinylprotochlorophyllide  (chloroplast)
   Genes: ATAre_6_3G51930
   KEGG R06267

14. uroporphyrinogen I synthetase d0, EC 2.5.1.61
   H2O, water + 4 Porphobilinogen → Hydroxymethylbilane + 4 Ammonia  (chloroplast)
   Genes: ATAre_6_5G17000
   KEGG R00084

15. URO-synthase_d0, EC 4.2.1.75
   Hydroxymethylbilane → H2O, water + Uroporphyrinogen_III  (chloroplast)
   Genes: ATAre_6_2G25680
   KEGG R03165

16. URO-synthase_d0 (reversible), EC 4.2.1.75
   H2O, water + Uroporphyrinogen_III → Hydroxymethylbilane  (chloroplast)
   Genes: ATAre_6_2G25680
   KEGG R03165

17. uroporphyrinogen III decarboxylase d0, EC 4.1.1.37
   4 H+, proton + Uroporphyrinogen_III → Coproporphyrinogen_III + 4 CO2, carbon dioxide  (chloroplast)
   Genes: ATAre_6_2G39230
   KEGG R03197

18. uroporphyrinogen III decarboxylase d0, EC 4.1.1.37
   4 H+, proton + Uroporphyrinogen_III → Coproporphyrinogen_III + 4 CO2, carbon dioxide  (chloroplast)
   Genes: ATAre_6_3G23940
   KEGG R03197

19. chlorophyllide-a:NADP+ 7,8-oxidoreductase (reversible), EC 1.3.1.33
   Nicotinamide adenine dinucleotide phosphate - reduced + 3 H+, proton + Divinylprotochlorophyllide → Nicotinamide adenine dinucleotide phosphate + Divinyl chlorophyllide a  (chloroplast)
   Genes: ATAre_6_4G34480

20. chlorophyllide-a:NADP+ oxidoreductase, EC 1.3.1.75
   Nicotinamide adenine dinucleotide phosphate - reduced + Divinyl chlorophyllide a → Nicotinamide adenine dinucleotide phosphate + H+, proton + Chlorophyllide a  (chloroplast)
   Genes: ATAre_6_5G26200

21. chlorophyllide_b_reductase_d0 (reversible), EC 1.1.1.294
   Nicotinamide adenine dinucleotide - reduced + H+, proton + Chlorophyllide_b → 7(1)-Hydroxychlorophyllide_a + Nicotinamide adenine dinucleotide  (chloroplast)
   Genes: ATAre_6_5G13700
   KEGG R08914

22. chlorophyllide b reductase d0, EC 1.1.1.294
   7(1)-Hydroxychlorophyllide_a + Nicotinamide adenine dinucleotide → Nicotinamide adenine dinucleotide - reduced + H+, proton + Chlorophyllide_b  (chloroplast)
   Genes: ATAre_6_5G13700
   KEGG R08914

23. chlorophyllide_b_reductase_d0 (reversible), EC 1.1.1.294
   Nicotinamide adenine dinucleotide phosphate - reduced + H+, proton + Chlorophyllide_b → Nicotinamide adenine dinucleotide phosphate + 7(1)-Hydroxychlorophyllide_a  (chloroplast)
   Genes: ATAre_6_5G13700
   KEGG R08915

24. chlorophyllide b reductase d0, EC 1.1.1.294
   Nicotinamide adenine dinucleotide phosphate + 7(1)-Hydroxychlorophyllide_a → Nicotinamide adenine dinucleotide phosphate - reduced + H+, proton + Chlorophyllide_b  (chloroplast)
   Genes: ATAre_6_5G13700
   KEGG R08915

25. chlorophyll synthase, EC 2.5.1.62
   H+, proton + Chlorophyllide a + [PR010401] Phytyl_diphosphate → Diphosphate, Pyrophosphate + [PR010401] Chlorophyll_a  (chloroplast)
   Genes: ATAre_6_3G47000
   KEGG R06284

26. chlorophyll synthase (reversible), EC 2.5.1.62
   Diphosphate, Pyrophosphate + [PR010401] Chlorophyll_a → H+, proton + Chlorophyllide a + [PR010401] Phytyl_diphosphate  (chloroplast)
   Genes: ATAre_6_3G47000
   KEGG R06284

27. chlorophyll synthase, EC 2.5.1.62
   2 H+, proton + [PR010401] Phytyl_diphosphate + Chlorophyllide_b → Diphosphate, Pyrophosphate + [PR010401] Chlorophyll_b  (chloroplast)
   Genes: ATAre_6_3G47000
   KEGG R09067

28. chlorophyll synthase (reversible), EC 2.5.1.62
   Diphosphate, Pyrophosphate + [PR010401] Chlorophyll_b → 2 H+, proton + [PR010401] Phytyl_diphosphate + Chlorophyllide_b  (chloroplast)
   Genes: ATAre_6_3G47000
   KEGG R09067

29. Fe(II):oxygen oxidoreductase;
   O2, oxygen + 4 H+, proton + 4 Fe2+ → 2 H2O, water + 4 Fe3+  (chloroplast)
   Genes: ATAre_6_2G39030

30. Fe(II):oxygen oxidoreductase;
   O2, oxygen + 4 H+, proton + 4 Fe2+ → 2 H2O, water + 4 Fe3+  (chloroplast)
   Genes: ATAre_6_3G19890

31. Fe(II):oxygen oxidoreductase;
   O2, oxygen + 4 H+, proton + 4 Fe2+ → 2 H2O, water + 4 Fe3+  (chloroplast)
   Genes: ATAre_6_3G51160

32. Fe(II):oxygen oxidoreductase;
   O2, oxygen + 4 H+, proton + 4 Fe2+ → 2 H2O, water + 4 Fe3+  (chloroplast)
   Genes: ATAre_6_5G10630

33. protoheme ferro-lyase (protoporphyrin-forming) (reversible)
   Heme + 2 H+, proton → Protoporphyrin + Fe2+  (chloroplast)
   Genes: ATAre_6_5G32540

34. protoheme ferro-lyase (protoporphyrin-forming)
   Protoporphyrin + Fe2+ → Heme + 2 H+, proton  (chloroplast)
   Genes: ATAre_6_5G32540

35. Chlorophyllide-a:NADP+ 7,8-oxidoreductase (reversible), EC 1.3.1.33
   Nicotinamide adenine dinucleotide phosphate - reduced + H+, proton + Protochlorophyllide → Nicotinamide adenine dinucleotide phosphate + Chlorophyllide a  (chloroplast)
   Genes: ATAre_6_4G34480

36. Chlorophyllide-a:NADP+ 7,8-oxidoreductase, EC 1.3.1.33
   Nicotinamide adenine dinucleotide phosphate + Chlorophyllide a → Nicotinamide adenine dinucleotide phosphate - reduced + H+, proton + Protochlorophyllide  (chloroplast)
   Genes: ATAre_6_4G34480

37. Chlorophyllide-a:NADP+ 7,8-oxidoreductase (reversible), EC 1.3.1.33
   Nicotinamide adenine dinucleotide phosphate - reduced + H+, proton + Protochlorophyllide → Nicotinamide adenine dinucleotide phosphate + Chlorophyllide a  (chloroplast)
   Genes: ATAre_6_5G52450

38. Chlorophyllide-a:NADP+ 7,8-oxidoreductase, EC 1.3.1.33
   Nicotinamide adenine dinucleotide phosphate + Chlorophyllide a → Nicotinamide adenine dinucleotide phosphate - reduced + H+, proton + Protochlorophyllide  (chloroplast)
   Genes: ATAre_6_5G52450

39. L-glutamate-semialdehyde: NADP+ oxidoreductase(L-glutamyl-tRNA(Glu)-forming), EC 1.2.1.70
   Nicotinamide adenine dinucleotide phosphate - reduced + H+, proton + L-Glutamyl-tRNA(Glu) → Nicotinamide adenine dinucleotide phosphate + S-4-Amino-5-oxopentanoate + tRNA(Glu)  (chloroplast)

40. (S)-4-Amino-5-oxopentanoate 4,5-aminomutase, EC 5.4.3.8
   S-4-Amino-5-oxopentanoate → 5-Aminolevulinate  (chloroplast)
   Genes: ATAre_6_3G44050

41. porphobilinogen synthase, EC 4.2.1.24
   2 5-Aminolevulinate → 2 H2O, water + H+, proton + Porphobilinogen  (chloroplast)
   Genes: ATAre_6_1G61710
   KEGG R00036

42. chlorophyllide-a:NADP+ oxidoreductase (reversible), EC 1.3.1.75
   Nicotinamide adenine dinucleotide phosphate + H+, proton + Chlorophyllide a → Nicotinamide adenine dinucleotide phosphate - reduced + Divinyl chlorophyllide a  (chloroplast)
   Genes: ATAre_6_5G26200

43. chlorophyllide-a:NADP+ 7,8-oxidoreductase, EC 1.3.1.33
   Nicotinamide adenine dinucleotide phosphate + Divinyl chlorophyllide a → Nicotinamide adenine dinucleotide phosphate - reduced + 3 H+, proton + Divinylprotochlorophyllide  (chloroplast)
   Genes: ATAre_6_4G34480

44. chlorophyllide-a:NADP+ 7,8-oxidoreductase (reversible), EC 1.3.1.33
   Nicotinamide adenine dinucleotide phosphate - reduced + 3 H+, proton + Divinylprotochlorophyllide → Nicotinamide adenine dinucleotide phosphate + Divinyl chlorophyllide a  (chloroplast)
   Genes: ATAre_6_5G52450

45. chlorophyllide-a:NADP+ 7,8-oxidoreductase, EC 1.3.1.33
   Nicotinamide adenine dinucleotide phosphate + Divinyl chlorophyllide a → Nicotinamide adenine dinucleotide phosphate - reduced + 3 H+, proton + Divinylprotochlorophyllide  (chloroplast)
   Genes: ATAre_6_5G52450

46. chlorophyllide-a:NADP+ oxidoreductase, EC 1.3.1.75
   Nicotinamide adenine dinucleotide phosphate - reduced + H+, proton + Divinylprotochlorophyllide → Nicotinamide adenine dinucleotide phosphate + Protochlorophyllide  (chloroplast)
   Genes: ATAre_6_5G26200

47. chlorophyllide-a,NADPH:oxygen 7(1)-oxidoreductase (hydroxylating), EC 1.14.13.122
   Nicotinamide adenine dinucleotide phosphate - reduced + O2, oxygen + H+, proton + Chlorophyllide a → H2O, water + Nicotinamide adenine dinucleotide phosphate + 7(1)-Hydroxychlorophyllide_a  (chloroplast)
   Genes: ATAre_6_1G42280

48. 7(1)-hydroxychlorophyllide-a,NADPH:oxygen 7(1)-oxidoreductase, EC 1.14.13.122
   Nicotinamide adenine dinucleotide phosphate - reduced + O2, oxygen + H+, proton + 7(1)-Hydroxychlorophyllide_a → 2 H2O, water + Nicotinamide adenine dinucleotide phosphate + Chlorophyllide_b  (chloroplast)
   Genes: ATAre_6_1G42280

49. chlorophyllide-a oxygenase, EC 1.14.13.122
   2 Nicotinamide adenine dinucleotide phosphate - reduced + 2 O2, oxygen + 2 H+, proton + Chlorophyllide a → 3 H2O, water + 2 Nicotinamide adenine dinucleotide phosphate + Chlorophyllide_b  (chloroplast)
   Genes: ATAre_6_1G42280

50. (S)-4-Amino-5-oxopentanoate 4,5-aminomutase, EC 5.4.3.8
   S-4-Amino-5-oxopentanoate → 5-Aminolevulinate  (chloroplast)
   Genes: ATAre_6_5G61520

51. L-glutamate-semialdehyde: NADP+ oxidoreductase(L-glutamyl-tRNA(Glu)-forming) (reversible), EC 1.2.1.70
   Nicotinamide adenine dinucleotide phosphate + S-4-Amino-5-oxopentanoate + tRNA(Glu) → Nicotinamide adenine dinucleotide phosphate - reduced + H+, proton + L-Glutamyl-tRNA(Glu)  (chloroplast)

52. glutamate-tRNA synthetase, EC 6.1.1.17
   Adenosine 5-triphosphate + Glutamate + tRNA(Glu) → Adenosine 5-monophosphate + Diphosphate, Pyrophosphate + L-Glutamyl-tRNA(Glu)  (chloroplast)
   KEGG R05578

53. chlorophyllide_b_reductase_d0 (reversible), EC 1.1.1.294
   Nicotinamide adenine dinucleotide - reduced + [PR010401] Chlorophyll_b → 7(1)-Hydroxychlorophyll_a + Nicotinamide adenine dinucleotide  (chloroplast)
   Genes: ATAre_6_5G13700
   KEGG R09069

54. chlorophyllide b reductase d0, EC 1.1.1.294
   7(1)-Hydroxychlorophyll_a + Nicotinamide adenine dinucleotide → Nicotinamide adenine dinucleotide - reduced + [PR010401] Chlorophyll_b  (chloroplast)
   Genes: ATAre_6_5G13700
   KEGG R09069

55. chlorophyllide_b_reductase_d0 (reversible), EC 1.1.1.294
   Nicotinamide adenine dinucleotide phosphate - reduced + [PR010401] Chlorophyll_b → Nicotinamide adenine dinucleotide phosphate + 7(1)-Hydroxychlorophyll_a  (chloroplast)
   Genes: ATAre_6_5G13700
   KEGG R09070

56. chlorophyllide b reductase d0, EC 1.1.1.294
   Nicotinamide adenine dinucleotide phosphate + 7(1)-Hydroxychlorophyll_a → Nicotinamide adenine dinucleotide phosphate - reduced + [PR010401] Chlorophyll_b  (chloroplast)
   Genes: ATAre_6_5G13700
   KEGG R09070

57. protoporphyrinogen-IX:oxygen oxidoreductase, EC 1.3.3.4
   3 O2, oxygen + Protoporphyrinogen_IX → 3 Hydrogen peroxide + Protoporphyrin  (chloroplast)
   Genes: ATAre_6_4G11810

58. S-adenosyl-L-methionine:magnesium-protoporphyrin-IX O-methyltransferase, EC 2.1.1.11
   Magnesium_protoporphyrin + S-Adenosylmethionine → Magnesium protoporphyrin monomethyl ester + Adenosylhomocysteine  (chloroplast)
   Genes: ATAre_6_4G32020

59. S-adenosyl-L-methionine:magnesium-protoporphyrin-IX O-methyltransferase (reversible), EC 2.1.1.11
   Magnesium protoporphyrin monomethyl ester + Adenosylhomocysteine → Magnesium_protoporphyrin + S-Adenosylmethionine  (chloroplast)
   Genes: ATAre_6_4G32020

Genes: ATAre_6_1G12380, ATAre_6_4G13430, ATAre_6_5G13700, ATAre_6_3G47000, ATAre_6_1G17310, ATAre_6_4G25920, ATAre_6_5G21410, ATAre_6_5G44580, ATAre_6_3G51930, ATAre_6_1G61710, ATAre_6_2G39030, ATAre_6_3G19890, ATAre_6_3G51160, ATAre_6_5G10630, ATAre_6_5G32540, ATAre_6_3G44050, ATAre_6_5G61520, ATAre_6_4G11810, ATAre_6_4G34480, ATAre_6_5G52450, ATAre_6_4G32020, ATAre_6_5G26200, ATAre_6_1G42280, ATAre_6_5G17000, ATAre_6_2G39230, ATAre_6_3G23940, ATAre_6_2G25680

Subsystem: porphyrin and chlorophyll metabolism